Lactobacillus sakei subsp sakei DSM 20017 JCM 1157 (complicatedZ/CGP): Glycerophospholipid metabolism
Organism: an organism or community that the file does not name
152 reactions and 18 genes.

1. 1,3-propanediol dehydrogenase, reversible, EC 1.1.1.202
   3-Hydroxypropanal + H+ + NADH <-> Propane-1,3-diol + NAD+  (cytosol)
   Genes: LEUCM_RS02005

2. 14-methyl-hexa-decanoyl-ACP[acyl-carrier-protein] transferase, EC 2.3.1.180
   14-methyl-hexa-decanoyl-ACP + CoA <-> acyl carrier protein + fa12coa,Anteiso-C17:0 CoA Anteisoheptadecanoyl-CoA  (cytosol)
   Genes: LEUCM_RS08085

3. 2-methylbutanoyl-CoA[acyl-carrier-protein] transferase, EC 2.3.1.180
   2-methylbutanoyl-CoA(4-) + acyl carrier protein <-> 2-methylbutanoyl-ACP,2-methylbutyryl-ACP + CoA  (cytosol)
   Genes: LEUCM_RS08085

4. 12-methyl-tetra-decanoyl-ACP[acyl-carrier-protein] transferase, EC 2.3.1.180
   12-methyl-tetra-decanoyl-ACP + CoA <-> acyl carrier protein + fa4coa,Anteiso-C15:0 CoA Anteisopentadecanoyl-CoA  (cytosol)
   Genes: LEUCM_RS08085

5. 2-methylpropionyl-CoA[acyl-carrier-protein] transferase, EC 2.3.1.180
   acyl carrier protein + isobutyryl-CoA(4-) <-> 2-methylpropionyl-ACP,isobutyryl-ACP + CoA  (cytosol)
   Genes: LEUCM_RS08085

6. 14-methyl-pentadecanoyl-ACP[acyl-carrier-protein] transferase, EC 2.3.1.180
   14-methyl-pentadecanoyl-ACP + CoA <-> acyl carrier protein + fa6coa,Iso-C16:0 CoA Isohexadecanoyl-CoA  (cytosol)
   Genes: LEUCM_RS08085

7. 15-methyl-hexa-decanoyl-ACP[acyl-carrier-protein] transferase, EC 2.3.1.180
   15-methyl-hexa-decanoyl-ACP + CoA <-> acyl carrier protein + fa11coa, Iso-C17:0 CoA Isoheptadecanoyl-CoA  (cytosol)
   Genes: LEUCM_RS08085

8. 13-methyl-tetra-decanoyl-ACP[acyl-carrier-protein] transferase, EC 2.3.1.180
   13-methyl-tetra-decanoyl-ACP + CoA <-> acyl carrier protein + fa3coa,Iso-C15:0 CoA Isopentadecanoyl-CoA  (cytosol)
   Genes: LEUCM_RS08085

9. 12-methyl-tridecanoyl-ACP[acyl-carrier-protein] transferase, EC 2.3.1.180
   12-methyl-tridecanoyl-ACP + CoA <-> acyl carrier protein + fa1coa,Iso-C14:0 CoA Isotetradecanoyl-CoA  (cytosol)
   Genes: LEUCM_RS08085

10. 3-methylbutanoyl-CoA[acyl-carrier-protein] transferase, EC 2.3.1.180
   acyl carrier protein + Isovaleryl-CoA <-> 3-methylbutanoyl-ACP,isovaleryl-ACP + CoA  (cytosol)
   Genes: LEUCM_RS08085

11. hexadecanoyl-ACP[acyl-carrier-protein] transferase, EC 2.3.1.180
   CoA + Palmitoyl-ACP (n-C16:0ACP) <-> acyl carrier protein + Palmitoyl-CoA (n-C16:0CoA)  (cytosol)
   Genes: LEUCM_RS08085

12. stearyl-ACP[acyl-carrier-protein] transferase, EC 2.3.1.180
   CoA + Octadecanoyl-ACP (n-C18:0ACP) <-> acyl carrier protein + Stearoyl-CoA (n-C18:0CoA)  (cytosol)
   Genes: LEUCM_RS08085

13. tetradecanoyl-ACP[acyl-carrier-protein] transferase, EC 2.3.1.180
   CoA + Myristoyl-ACP (n-C14:0ACP) <-> acyl carrier protein + Tetradecanoyl-CoA (n-C14:0CoA)  (cytosol)
   Genes: LEUCM_RS08085

14. myristoyl-1-acylglycerol-3-phosphate O-acyltransferase, EC 2.3.1.51
   1-tetradecanoyl-sn-glycerol 3-phosphate + Tetradecanoyl-CoA (n-C14:0CoA) -> CoA + 1,2-ditetradecanoyl-sn-glycerol 3-phosphate  (cytosol)
   Genes: LEUCM_RS05945

15. CDP-diacylglycerol synthetase (n-C14:0), EC 2.7.7.41
   CTP + H+ + 1,2-ditetradecanoyl-sn-glycerol 3-phosphate -> CDP-1,2-ditetradecanoylglycerol + Diphosphate  (cytosol)
   Genes: LEUCM_RS05990

16. Phosphatidylglycerol synthase (n-C14:0), EC 2.7.8.5
   CDP-1,2-ditetradecanoylglycerol + Glycerol 3-phosphate -> CMP + H+ + Phosphatidylglycerophosphate (ditetradecanoyl, n-C14:0)  (cytosol)
   Genes: LEUCM_RS09650

17. stearoyl-1-acylglycerol-3-phosphate O-acyltransferase, EC 2.3.1.51
   1-octadecanoyl-sn-glycerol 3-phosphate + Stearoyl-CoA (n-C18:0CoA) -> CoA + 1,2-dioctadecanoyl-sn-glycerol 3-phosphate  (cytosol)
   Genes: LEUCM_RS05945

18. CDP-diacylglycerol synthetase (n-C18:0), EC 2.7.7.41
   CTP + H+ + 1,2-dioctadecanoyl-sn-glycerol 3-phosphate -> CDP-1,2-dioctadecanoylglycerol + Diphosphate  (cytosol)
   Genes: LEUCM_RS05990

19. Phosphatidylglycerol synthase (n-C18:0), EC 2.7.8.5
   CDP-1,2-dioctadecanoylglycerol + Glycerol 3-phosphate -> CMP + H+ + Phosphatidylglycerophosphate (dioctadecanoyl, n-C18:0)  (cytosol)
   Genes: LEUCM_RS09650

20. phosphatidylglycerol phosphate phosphatase (n-C18:0), EC 3.1.3.27
   H2O + Phosphatidylglycerophosphate (dioctadecanoyl, n-C18:0) -> Phosphatidylglycerol (dioctadecanoyl, n-C18:0) + phosphate  (cytosol)

21. stearoyl-cardiolipin synthase, EC 2.7.8.-
   2 Phosphatidylglycerol (dioctadecanoyl, n-C18:0) <-> cardiolipin (tetraoctadecanoyl, n-C18:0) + Glycerol  (cytosol)
   Genes: LEUCM_RS07870 or LEUCM_RS07445

22. myristoyl-cardiolipin synthase, EC 2.7.8.-
   2 Phosphatidylglycerol (ditetradecanoyl, n-C14:0) <-> cardiolipin (tetratetradecanoyl, n-C14:0) + Glycerol  (cytosol)
   Genes: LEUCM_RS07870 or LEUCM_RS07445

23. palmitoyl-cardiolipin synthase, EC 2.7.8.-
   2 Phosphatidylglycerol (dihexadecanoyl, n-C16:0) <-> cardiolipin (tetrahexadecanoyl, n-C16:0) + Glycerol  (cytosol)
   Genes: LEUCM_RS07445 or LEUCM_RS07870

24. anteisopentadecanoyl-cardiolipin synthase, EC 2.7.8.-
   2 Phosphatidylglycerol (12-methyl-tetradecanoyl, anteiso-C15) <-> cardiolipin (12-methyl-tetradecanoyl, anteiso-C15) + Glycerol  (cytosol)
   Genes: LEUCM_RS07870 or LEUCM_RS07445

25. anteisoheptadecanoyl-cardiolipin synthase, EC 2.7.8.-
   2 Phosphatidylglycerol (14-methyl-hexadecanoyl, anteiso-C17) <-> cardiolipin (14-methyl-hexadecanoyl, anteiso-C17) + Glycerol  (cytosol)
   Genes: LEUCM_RS07870 or LEUCM_RS07445

26. isotetradecanoyl-cardiolipin synthase, EC 2.7.8.-
   2 Phosphatidylglycerol (12-methyltridecanoyl, iso-C14) <-> cardiolipin (12-methyl-tridecanoyl, iso-C14) + Glycerol  (cytosol)
   Genes: LEUCM_RS07445 or LEUCM_RS07870

27. isopentadecanoyl-cardiolipin synthase, EC 2.7.8.-
   2 Phosphatidylglycerol (13-methyltetradecanoyl, iso-C15) <-> cardiolipin (13-methyl-tetradecanoyl, iso-C15) + Glycerol  (cytosol)
   Genes: LEUCM_RS07870 or LEUCM_RS07445

28. isohexadecanoyl-cardiolipin synthase, EC 2.7.8.-
   2 Phosphatidylglycerol (14-methylpentadecanoyl, iso-C16) <-> cardiolipin (14-methyl-pentadecanoyl, iso-C16) + Glycerol  (cytosol)
   Genes: LEUCM_RS07870 or LEUCM_RS07445

29. isoheptadecanoyl-cardiolipin synthase, EC 2.7.8.-
   2 Phosphatidylglycerol (15-methyl-hexadecanoyl, iso-C17) <-> cardiolipin (15-methyl-hexadecanoyl, iso-C17) + Glycerol  (cytosol)
   Genes: LEUCM_RS07870 or LEUCM_RS07445

30. Glycerol Kinase, EC 2.7.1.30
   ATP + Glycerol -> ADP + Glycerol 3-phosphate + H+  (cytosol)
   Genes: LEUCM_RS08935

31. glycerol-3-phosphate acyltransferase (C12:0), EC 2.3.1.15
   Dodecanoyl-ACP (n-C12:0ACP) + Glycerol 3-phosphate -> 1-acyl-sn-glycerol 3-phosphate(2-) + acyl carrier protein  (cytosol)
   Genes: LEUCM_RS08690 and LEUCM_RS07275

32. 1-tetradecanoyl-sn-glycerol 3-phosphate O-acyltransferase (n-C12:0), EC 2.3.1.51
   1-acyl-sn-glycerol 3-phosphate(2-) + Dodecanoyl-ACP (n-C12:0ACP) -> acyl carrier protein + 1,2-didodecanoyl-sn-glycerol 3-phosphate  (cytosol)
   Genes: LEUCM_RS05945

33. CDP-diacylglycerol synthetase (n-C12:0), EC 2.7.7.41
   CTP + H+ + 1,2-didodecanoyl-sn-glycerol 3-phosphate -> CDP-1,2-didodecanoylglycerol + Diphosphate  (cytosol)
   Genes: LEUCM_RS05990

34. Phosphatidylglycerol synthase (n-C12:0), EC 2.7.8.5
   CDP-1,2-didodecanoylglycerol + Glycerol 3-phosphate -> CMP + H+ + Phosphatidylglycerophosphate (didodecanoyl, n-C12:0)  (cytosol)
   Genes: LEUCM_RS09650

35. Lysophospholipase L1 (2-acylglycerophosphotidate, n-C12:0), EC 3.1.1.5
   1-acyl-sn-glycerol 3-phosphate(2-) + H2O -> laurate + Glycerol 3-phosphate + H+  (cytosol)
   Genes: LEUCM_RS05175

36. glycerol-3-phosphate acyltransferase (C14:0), EC 2.3.1.15
   Glycerol 3-phosphate + Myristoyl-ACP (n-C14:0ACP) -> 1-tetradecanoyl-sn-glycerol 3-phosphate + acyl carrier protein  (cytosol)
   Genes: LEUCM_RS08690 and LEUCM_RS07275

37. 1-tetradecanoyl-sn-glycerol 3-phosphate O-acyltransferase (n-C14:0), EC 2.3.1.51
   1-tetradecanoyl-sn-glycerol 3-phosphate + Myristoyl-ACP (n-C14:0ACP) -> acyl carrier protein + 1,2-ditetradecanoyl-sn-glycerol 3-phosphate  (cytosol)
   Genes: LEUCM_RS05945

38. Lysophospholipase L1 (2-acylglycerophosphotidate, n-C14:0), EC 3.1.1.5
   1-tetradecanoyl-sn-glycerol 3-phosphate + H2O -> Glycerol 3-phosphate + H+ + tetradecanoate (n-C14:0)  (cytosol)
   Genes: LEUCM_RS05175

39. glycerol-3-phosphate acyltransferase (C14:1), EC 2.3.1.15
   Glycerol 3-phosphate + cis-tetradec-7-enoyl-[acyl-carrier protein] (n-C14:1) -> 1-tetradec-7-enoyl-sn-glycerol 3-phosphate + acyl carrier protein  (cytosol)
   Genes: LEUCM_RS07275 and LEUCM_RS08690

40. 1-tetradec-7-enoyl-sn-glycerol 3-phosphate O-acyltransferase (n-C14:1), EC 2.3.1.51
   1-tetradec-7-enoyl-sn-glycerol 3-phosphate + cis-tetradec-7-enoyl-[acyl-carrier protein] (n-C14:1) -> acyl carrier protein + 1,2-ditetradec-7-enoyl-sn-glycerol 3-phosphate  (cytosol)
   Genes: LEUCM_RS05945

41. CDP-diacylglycerol synthetase (n-C14:1), EC 2.7.7.41
   CTP + H+ + 1,2-ditetradec-7-enoyl-sn-glycerol 3-phosphate -> CDP-1,2-ditetradec-7-enoylglycerol + Diphosphate  (cytosol)
   Genes: LEUCM_RS05990

42. Phosphatidylglycerol synthase (n-C14:1), EC 2.7.8.5
   CDP-1,2-ditetradec-7-enoylglycerol + Glycerol 3-phosphate -> CMP + H+ + Phosphatidylglycerophosphate (ditetradec-7-enoyl, n-C14:1)  (cytosol)
   Genes: LEUCM_RS09650

43. Lysophospholipase L1 (2-acylglycerophosphotidate, n-C14:1), EC 3.1.1.5
   1-tetradec-7-enoyl-sn-glycerol 3-phosphate + H2O -> Glycerol 3-phosphate + H+ + tetradecenoate (n-C14:1)  (cytosol)
   Genes: LEUCM_RS05175

44. glycerol-3-phosphate acyltransferase (C16:0), EC 2.3.1.15
   Glycerol 3-phosphate + Palmitoyl-ACP (n-C16:0ACP) -> 1-hexadecanoyl-sn-glycerol 3-phosphate + acyl carrier protein  (cytosol)
   Genes: LEUCM_RS08690 and LEUCM_RS07275

45. palmitoyl-1-acylglycerol-3-phosphate O-acyltransferase, EC 2.3.1.51
   1-hexadecanoyl-sn-glycerol 3-phosphate + Palmitoyl-CoA (n-C16:0CoA) -> CoA + 1,2-dihexadecanoyl-sn-glycerol 3-phosphate  (cytosol)
   Genes: LEUCM_RS05945

46. CDP-diacylglycerol synthetase (n-C16:0), EC 2.7.7.41
   CTP + H+ + 1,2-dihexadecanoyl-sn-glycerol 3-phosphate -> CDP-1,2-dihexadecanoylglycerol + Diphosphate  (cytosol)
   Genes: LEUCM_RS05990

47. Phosphatidylglycerol synthase (n-C16:0), EC 2.7.8.5
   CDP-1,2-dihexadecanoylglycerol + Glycerol 3-phosphate -> CMP + H+ + Phosphatidylglycerophosphate (dihexadecanoyl, n-C16:0)  (cytosol)
   Genes: LEUCM_RS09650

48. 1-hexadecanoyl-sn-glycerol 3-phosphate O-acyltransferase (n-C16:0), EC 2.3.1.51
   1-hexadecanoyl-sn-glycerol 3-phosphate + Palmitoyl-ACP (n-C16:0ACP) -> acyl carrier protein + 1,2-dihexadecanoyl-sn-glycerol 3-phosphate  (cytosol)
   Genes: LEUCM_RS05945

49. Lysophospholipase L1 (2-acylglycerophosphotidate, n-C16:0), EC 3.1.1.5
   1-hexadecanoyl-sn-glycerol 3-phosphate + H2O -> Glycerol 3-phosphate + H+ + Hexadecanoate (n-C16:0)  (cytosol)
   Genes: LEUCM_RS05175

50. glycerol-3-phosphate acyltransferase (C16:1), EC 2.3.1.15
   Glycerol 3-phosphate + cis-hexadec-9-enoyl-[acyl-carrier protein] (n-C16:1) -> 1-hexadec-9-enoyl-sn-glycerol 3-phosphate + acyl carrier protein  (cytosol)
   Genes: LEUCM_RS07275 and LEUCM_RS08690

51. 1-hexadec-7-enoyl-sn-glycerol 3-phosphate O-acyltransferase (n-C16:1), EC 2.3.1.51
   1-hexadec-9-enoyl-sn-glycerol 3-phosphate + cis-hexadec-9-enoyl-[acyl-carrier protein] (n-C16:1) -> acyl carrier protein + 1,2-dihexadec-9-enoyl-sn-glycerol 3-phosphate  (cytosol)
   Genes: LEUCM_RS05945

52. CDP-diacylglycerol synthetase (n-C16:1), EC 2.7.7.41
   CTP + H+ + 1,2-dihexadec-9-enoyl-sn-glycerol 3-phosphate -> CDP-1,2-dihexadec-9-enoylglycerol + Diphosphate  (cytosol)
   Genes: LEUCM_RS05990

53. Phosphatidylglycerol synthase (n-C16:1), EC 2.7.8.5
   CDP-1,2-dihexadec-9-enoylglycerol + Glycerol 3-phosphate -> CMP + H+ + Phosphatidylglycerophosphate (dihexadec-9-enoyl, n-C16:1)  (cytosol)
   Genes: LEUCM_RS09650

54. Lysophospholipase L1 (2-acylglycerophosphotidate, n-C16:1), EC 3.1.1.5
   1-hexadec-9-enoyl-sn-glycerol 3-phosphate + H2O -> Glycerol 3-phosphate + H+ + Hexadecenoate (n-C16:1)  (cytosol)
   Genes: LEUCM_RS05175

55. glycerol-3-phosphate acyltransferase (C18:0), EC 2.3.1.15
   Glycerol 3-phosphate + Octadecanoyl-ACP (n-C18:0ACP) -> 1-octadecanoyl-sn-glycerol 3-phosphate + acyl carrier protein  (cytosol)
   Genes: LEUCM_RS08690 and LEUCM_RS07275

56. 1-octadecanoyl-sn-glycerol 3-phosphate O-acyltransferase (n-C18:0), EC 2.3.1.51
   1-octadecanoyl-sn-glycerol 3-phosphate + Octadecanoyl-ACP (n-C18:0ACP) -> acyl carrier protein + 1,2-dioctadecanoyl-sn-glycerol 3-phosphate  (cytosol)
   Genes: LEUCM_RS05945

57. Lysophospholipase L1 (2-acylglycerophosphotidate, n-C18:0), EC 3.1.1.5
   1-octadecanoyl-sn-glycerol 3-phosphate + H2O -> Glycerol 3-phosphate + H+ + octadecanoate (n-C18:0)  (cytosol)
   Genes: LEUCM_RS05175

58. glycerol-3-phosphate acyltransferase (C18:1), EC 2.3.1.15
   Glycerol 3-phosphate + cis-octadec-11-enoyl-[acyl-carrier protein] (n-C18:1) -> 1-octadec-11-enoyl-sn-glycerol 3-phosphate + acyl carrier protein  (cytosol)
   Genes: LEUCM_RS07275 and LEUCM_RS08690

59. 1-octadec-7-enoyl-sn-glycerol 3-phosphate O-acyltransferase (n-C18:1), EC 2.3.1.51
   1-octadec-11-enoyl-sn-glycerol 3-phosphate + cis-octadec-11-enoyl-[acyl-carrier protein] (n-C18:1) -> acyl carrier protein + 1,2-dioctadec-11-enoyl-sn-glycerol 3-phosphate  (cytosol)
   Genes: LEUCM_RS05945

60. CDP-diacylglycerol synthetase (n-C18:1), EC 2.7.7.41
   CTP + H+ + 1,2-dioctadec-11-enoyl-sn-glycerol 3-phosphate -> CDP-1,2-dioctadec-11-enoylglycerol + Diphosphate  (cytosol)
   Genes: LEUCM_RS05990

61. Phosphatidylglycerol synthase (n-C18:1), EC 2.7.8.5
   CDP-1,2-dioctadec-11-enoylglycerol + Glycerol 3-phosphate -> CMP + H+ + Phosphatidylglycerophosphate (dioctadec-11-enoyl, n-C18:1)  (cytosol)
   Genes: LEUCM_RS09650

62. Lysophospholipase L1 (2-acylglycerophosphotidate, n-C18:1), EC 3.1.1.5
   1-octadec-11-enoyl-sn-glycerol 3-phosphate + H2O -> Glycerol 3-phosphate + H+ + octadecenoate (n-C18:1)  (cytosol)
   Genes: LEUCM_RS05175

63. anteisopentadecanoyl-glycerol-3-phosphate O-acyltransferase, EC 2.3.1.15
   fa4coa,Anteiso-C15:0 CoA Anteisopentadecanoyl-CoA + Glycerol 3-phosphate + H+ -> 1-anteisopentadecanoyl-sn-glycerol 3-phosphate (12-methyl-tetradecanoyl, anteiso-C15) + CoA  (cytosol)
   Genes: LEUCM_RS07275 and LEUCM_RS08690

64. anteisopentadecanoyl-1-acylglycerol-3-phosphate O-acyltransferase, EC 2.3.1.51
   1-anteisopentadecanoyl-sn-glycerol 3-phosphate (12-methyl-tetradecanoyl, anteiso-C15) + fa4coa,Anteiso-C15:0 CoA Anteisopentadecanoyl-CoA -> CoA + H+ + 1,2-dianteisopentadecanoyl-sn-glycerol 3-phosphate (12-methyl-tetradecanoyl, anteiso-C15)  (cytosol)
   Genes: LEUCM_RS05945

65. anteisopentadecanoyl-phosphatidate cytidylyltransferase, EC 2.7.7.41
   CTP + H+ + 1,2-dianteisopentadecanoyl-sn-glycerol 3-phosphate (12-methyl-tetradecanoyl, anteiso-C15) -> CDP-1,2-dianteisopentadecanoylglycerol (12-methyl-tetradecanoyl, anteiso-C15) + Diphosphate  (cytosol)
   Genes: LEUCM_RS05990

66. anteisopentadecanoyl-CDPdiacylglycerolsn-glycerol-3-phosphate 3-phosphatidyltransferase, EC 2.7.8.5
   CDP-1,2-dianteisopentadecanoylglycerol (12-methyl-tetradecanoyl, anteiso-C15) + Glycerol 3-phosphate -> CMP + H+ + Phosphatidylglycerophosphate (12-methyl-tetradecanoyl, anteiso-C15)  (cytosol)
   Genes: LEUCM_RS09650

67. anteisoheptadecanoyl-glycerol-3-phosphate O-acyltransferase, EC 2.3.1.15
   fa12coa,Anteiso-C17:0 CoA Anteisoheptadecanoyl-CoA + Glycerol 3-phosphate -> 1-anteisoheptadecanoyl-sn-glycerol 3-phosphate (14-methyl-hexadecanoyl, anteiso-C17) + CoA  (cytosol)
   Genes: LEUCM_RS07275 and LEUCM_RS08690

68. anteisoheptadecanoyl-1-acylglycerol-3-phosphate O-acyltransferase, EC 2.3.1.51
   1-anteisoheptadecanoyl-sn-glycerol 3-phosphate (14-methyl-hexadecanoyl, anteiso-C17) + fa12coa,Anteiso-C17:0 CoA Anteisoheptadecanoyl-CoA -> CoA + 1,2-dianteisoheptadecanoyl-sn-glycerol 3-phosphate (14-methyl-hexadecanoyl, anteiso-C17)  (cytosol)
   Genes: LEUCM_RS05945

69. anteisoheptadecanoyl-phosphatidate cytidylyltransferase, EC 2.7.7.41
   CTP + H+ + 1,2-dianteisoheptadecanoyl-sn-glycerol 3-phosphate (14-methyl-hexadecanoyl, anteiso-C17) -> CDP-1,2-dianteisoheptadecanoylglycerol (14-methyl-hexadecanoyl, anteiso-C17) + Diphosphate  (cytosol)
   Genes: LEUCM_RS05990

70. anteisoheptadecanoyl-CDPdiacylglycerolsn-glycerol-3-phosphate 3-phosphatidyltransferase, EC 2.7.8.5
   CDP-1,2-dianteisoheptadecanoylglycerol (14-methyl-hexadecanoyl, anteiso-C17) + Glycerol 3-phosphate -> CMP + H+ + Phosphatidylglycerophosphate (14-methyl-hexadecanoyl, anteiso-C17)  (cytosol)
   Genes: LEUCM_RS09650

71. anteisoheptadecanoyl-Phosphatidylglycerophosphate phosphohydrolase, EC 3.1.3.27
   H2O + Phosphatidylglycerophosphate (14-methyl-hexadecanoyl, anteiso-C17) -> Phosphatidylglycerol (14-methyl-hexadecanoyl, anteiso-C17) + phosphate  (cytosol)

72. anteisoheptadecanoyl-CDPdiacylglycerol-serine O-phosphatidyltransferase, EC 2.7.8.8
   CDP-1,2-dianteisoheptadecanoylglycerol (14-methyl-hexadecanoyl, anteiso-C17) + L-serine -> CMP + H+ + Phosphatidylserine (14-methyl-hexadecanoyl, anteiso-C17)  (cytosol)

73. anteisoheptadecanoyl-phosphatidylserine decarboxylase, EC 4.1.1.65
   H+ + Phosphatidylserine (14-methyl-hexadecanoyl, anteiso-C17) -> CO2 + Phosphatidylethanolamine (14-methyl-hexadecanoyl, anteiso-C17)  (cytosol)

74. isotetradecanoyl-glycerol-3-phosphate O-acyltransferase, EC 2.3.1.15
   Glycerol 3-phosphate + H+ + fa1coa,Iso-C14:0 CoA Isotetradecanoyl-CoA -> 1-isotetradecanoyl-sn-glycerol 3-phosphate (12-methyl-tridecanoyl, iso-C14) + CoA  (cytosol)
   Genes: LEUCM_RS08690 and LEUCM_RS07275

75. isotetradecanoyl-1-acylglycerol-3-phosphate O-acyltransferase, EC 2.3.1.51
   1-isotetradecanoyl-sn-glycerol 3-phosphate (12-methyl-tridecanoyl, iso-C14) + fa1coa,Iso-C14:0 CoA Isotetradecanoyl-CoA -> CoA + H+ + 1,2-diisotetradecanoyl-sn-glycerol 3-phosphate (12-methyl-tridecanoyl, iso-C14)  (cytosol)
   Genes: LEUCM_RS05945

76. isotetradecanoyl-phosphatidate cytidylyltransferase, EC 2.7.7.41
   CTP + H+ + 1,2-diisotetradecanoyl-sn-glycerol 3-phosphate (12-methyl-tridecanoyl, iso-C14) -> CDP-1,2-diisotetradecanoylglycerol (12-methyl-tridecanoyl, iso-C14) + Diphosphate  (cytosol)
   Genes: LEUCM_RS05990

77. isotetradecanoyl-CDPdiacylglycerolsn-glycerol-3-phosphate 3-phosphatidyltransferase, EC 2.7.8.5
   CDP-1,2-diisotetradecanoylglycerol (12-methyl-tridecanoyl, iso-C14) + Glycerol 3-phosphate -> CMP + H+ + Phosphatidylglycerophosphate (12-methyltridecanoyl, iso-C14)  (cytosol)
   Genes: LEUCM_RS09650

78. isopentadecanoyl-glycerol-3-phosphate O-acyltransferase, EC 2.3.1.15
   Glycerol 3-phosphate + H+ + fa3coa,Iso-C15:0 CoA Isopentadecanoyl-CoA -> 1-isopentadecanoyl-sn-glycerol 3-phosphate (13-methyl-tetradecanoyl, iso-C15) + CoA  (cytosol)
   Genes: LEUCM_RS07275 and LEUCM_RS08690

79. isopentadecanoyl-1-acylglycerol-3-phosphate O-acyltransferase, EC 2.3.1.51
   1-isopentadecanoyl-sn-glycerol 3-phosphate (13-methyl-tetradecanoyl, iso-C15) + fa3coa,Iso-C15:0 CoA Isopentadecanoyl-CoA -> CoA + H+ + 1,2-diisopentadecanoyl-sn-glycerol 3-phosphate (13-methyl-tetradecanoyl, iso-C15)  (cytosol)
   Genes: LEUCM_RS05945

80. isopentadecanoyl-phosphatidate cytidylyltransferase, EC 2.7.7.41
   CTP + H+ + 1,2-diisopentadecanoyl-sn-glycerol 3-phosphate (13-methyl-tetradecanoyl, iso-C15) -> CDP-1,2-diisopentadecanoylglycerol (13-methyl-tetradecanoyl, iso-C15) + Diphosphate  (cytosol)
   Genes: LEUCM_RS05990

81. isopentadecanoyl-CDPdiacylglycerolsn-glycerol-3-phosphate 3-phosphatidyltransferase, EC 2.7.8.5
   CDP-1,2-diisopentadecanoylglycerol (13-methyl-tetradecanoyl, iso-C15) + Glycerol 3-phosphate -> CMP + H+ + Phosphatidylglycerophosphate (13-methyltetradecanoyl, iso-C15)  (cytosol)
   Genes: LEUCM_RS09650

82. isohexadecanoyl-glycerol-3-phosphate O-acyltransferase, EC 2.3.1.15
   Glycerol 3-phosphate + H+ + fa6coa,Iso-C16:0 CoA Isohexadecanoyl-CoA -> 1-isohexadecanoyl-sn-glycerol 3-phosphate (14-methyl-pentadecanoyl, iso-C16) + CoA  (cytosol)
   Genes: LEUCM_RS07275 and LEUCM_RS08690

83. isohexadecanoyl-1-acylglycerol-3-phosphate O-acyltransferase, EC 2.3.1.51
   1-isohexadecanoyl-sn-glycerol 3-phosphate (14-methyl-pentadecanoyl, iso-C16) + fa6coa,Iso-C16:0 CoA Isohexadecanoyl-CoA -> CoA + H+ + 1,2-diisohexadecanoyl-sn-glycerol 3-phosphate (14-methyl-pentadecanoyl, iso-C16)  (cytosol)
   Genes: LEUCM_RS05945

84. isohexadecanoyl-phosphatidate cytidylyltransferase, EC 2.7.7.41
   CTP + H+ + 1,2-diisohexadecanoyl-sn-glycerol 3-phosphate (14-methyl-pentadecanoyl, iso-C16) -> CDP-1,2-diisohexadecanoylglycerol (14-methyl-pentadecanoyl, iso-C16) + Diphosphate  (cytosol)
   Genes: LEUCM_RS05990

85. isohexadecanoyl-CDPdiacylglycerolsn-glycerol-3-phosphate 3-phosphatidyltransferase, EC 2.7.8.5
   CDP-1,2-diisohexadecanoylglycerol (14-methyl-pentadecanoyl, iso-C16) + Glycerol 3-phosphate -> CMP + H+ + Phosphatidylglycerophosphate (14-methylpentadecanoyl, iso-C16)  (cytosol)
   Genes: LEUCM_RS09650

86. isoheptadecanoyl-glycerol-3-phosphate O-acyltransferase, EC 2.3.1.15
   Glycerol 3-phosphate + fa11coa, Iso-C17:0 CoA Isoheptadecanoyl-CoA -> 1-isoheptadecanoyl-sn-glycerol 3-phosphate (15-methyl-hexadecanoyl, iso-C17) + CoA  (cytosol)
   Genes: LEUCM_RS07275 and LEUCM_RS08690

87. isoheptadecanoyl-1-acylglycerol-3-phosphate O-acyltransferase, EC 2.3.1.51
   1-isoheptadecanoyl-sn-glycerol 3-phosphate (15-methyl-hexadecanoyl, iso-C17) + fa11coa, Iso-C17:0 CoA Isoheptadecanoyl-CoA -> CoA + 1,2-diisoheptadecanoyl-sn-glycerol 3-phosphate (15-methyl-hexadecanoyl, iso-C17)  (cytosol)
   Genes: LEUCM_RS05945

88. isoheptadecanoyl-phosphatidate cytidylyltransferase, EC 2.7.7.41
   CTP + H+ + 1,2-diisoheptadecanoyl-sn-glycerol 3-phosphate (15-methyl-hexadecanoyl, iso-C17) -> CDP-1,2-diisoheptadecanoylglycerol (15-methyl-hexadecanoyl, iso-C17) + Diphosphate  (cytosol)
   Genes: LEUCM_RS05990

89. isoheptadecanoyl-CDPdiacylglycerolsn-glycerol-3-phosphate 3-phosphatidyltransferase, EC 2.7.8.5
   CDP-1,2-diisoheptadecanoylglycerol (15-methyl-hexadecanoyl, iso-C17) + Glycerol 3-phosphate -> CMP + H+ + Phosphatidylglycerophosphate (15-methyl-hexadecanoyl, iso-C17)  (cytosol)
   Genes: LEUCM_RS09650

90. isoheptadecanoyl-Phosphatidylglycerophosphate phosphohydrolase, EC 3.1.3.27
   H2O + Phosphatidylglycerophosphate (15-methyl-hexadecanoyl, iso-C17) -> Phosphatidylglycerol (15-methyl-hexadecanoyl, iso-C17) + phosphate  (cytosol)

91. isoheptadecanoyl-CDPdiacylglycerol-serine O-phosphatidyltransferase, EC 2.7.8.8
   CDP-1,2-diisoheptadecanoylglycerol (15-methyl-hexadecanoyl, iso-C17) + L-serine -> CMP + H+ + Phosphatidylserine (15-methyl-hexadecanoyl, iso-C17)  (cytosol)

92. isoheptadecanoyl-phosphatidylserine decarboxylase, EC 4.1.1.65
   H+ + Phosphatidylserine (15-methyl-hexadecanoyl, iso-C17) -> CO2 + Phosphatidylethanolamine (15-methyl-hexadecanoyl, iso-C17)  (cytosol)

93. glycerol-3-phosphate cytidylyltransferase, EC 2.7.7.39
   CTP + Glycerol 3-phosphate + H+ -> CDPglycerol + Diphosphate  (cytosol)
   Genes: LEUCM_RS04775 or LEUCM_RS04395

94. Glycerol-3-Phosphate Dehydrogenase (NAD), EC 1.1.1.94
   Glycerol 3-phosphate + NAD+ <-> Dihydroxyacetone phosphate + H+ + NADH  (cytosol)
   Genes: LEUCM_RS09500

95. glycerol-3-phosphate dehydrogenase (NADP), EC 1.1.1.94
   Glycerol 3-phosphate + NADP+ -> Dihydroxyacetone phosphate + H+ + NADPH  (cytosol)
   Genes: LEUCM_RS09500

96. glycerol-3-phosphate dehydrogenase (ubiquinone-8), EC 1.1.99.5
   Glycerol 3-phosphate + Ubiquinone-8 -> Dihydroxyacetone phosphate + Ubiquinol-8  (cytosol)
   Genes: LEUCM_RS08930

97. glycerol-3-phosphate dehydrogenase (menaquinone-8), EC 1.1.99.5
   Glycerol 3-phosphate + Menaquinone 8 -> Dihydroxyacetone phosphate + Menaquinol 8  (cytosol)
   Genes: LEUCM_RS08930

98. glycerol-3-phosphate dehydrogenase (demethylmenaquinone-8), EC 1.1.99.5
   2-Demethylmenaquinone 8 + Glycerol 3-phosphate -> 2-Demethylmenaquinol 8 + Dihydroxyacetone phosphate  (cytosol)
   Genes: LEUCM_RS08930

99. glycerol 3 phosphate dehydrogenase FAD, EC 1.1.5.3
   FAD + Glycerol 3-phosphate -> Dihydroxyacetone phosphate + FADH2  (cytosol)
   Genes: LEUCM_RS08930

100. Phosphatidylserine syntase (n-C18:0), EC 2.7.8.8
   CDP-1,2-dioctadecanoylglycerol + L-serine -> CMP + H+ + phosphatidylserine (dioctadecanoyl, n-C18:0)  (cytosol)

101. Phosphatidylserine decarboxylase (n-C18:0), EC 4.1.1.65
   H+ + phosphatidylserine (dioctadecanoyl, n-C18:0) -> CO2 + phosphatidylethanolamine (dioctadecanoyl, n-C18:0)  (cytosol)

102. diacylglycerol kinase (n-C12:0), EC 2.7.1.107
   1,2-Diacyl-sn-glycerol (didodecanoyl, n-C12:0) + ATP -> ADP + H+ + 1,2-didodecanoyl-sn-glycerol 3-phosphate  (cytosol)
   Genes: LEUCM_RS07795

103. diacylglycerol kinase (n-C14:0), EC 2.7.1.107
   1,2-Diacyl-sn-glycerol (ditetradecanoyl, n-C14:0) + ATP -> ADP + H+ + 1,2-ditetradecanoyl-sn-glycerol 3-phosphate  (cytosol)
   Genes: LEUCM_RS07795

104. diacylglycerol kinase (n-C14:1), EC 2.7.1.107
   1,2-Diacyl-sn-glycerol (ditetradec-7-enoyl, n-C14:1) + ATP -> ADP + H+ + 1,2-ditetradec-7-enoyl-sn-glycerol 3-phosphate  (cytosol)
   Genes: LEUCM_RS07795

105. diacylglycerol kinase (n-C16:0), EC 2.7.1.107
   1,2-Diacyl-sn-glycerol (dihexadecanoyl, n-C16:0) + ATP -> ADP + H+ + 1,2-dihexadecanoyl-sn-glycerol 3-phosphate  (cytosol)
   Genes: LEUCM_RS07795

106. diacylglycerol kinase (n-C16:1), EC 2.7.1.107
   1,2-Diacyl-sn-glycerol (dihexadec-9-enoyl, n-C16:1) + ATP -> ADP + H+ + 1,2-dihexadec-9-enoyl-sn-glycerol 3-phosphate  (cytosol)
   Genes: LEUCM_RS07795

107. diacylglycerol kinase (n-C18:0), EC 2.7.1.107
   1,2-Diacyl-sn-glycerol (dioctadecanoyl, n-C18:0) + ATP -> ADP + H+ + 1,2-dioctadecanoyl-sn-glycerol 3-phosphate  (cytosol)
   Genes: LEUCM_RS07795

108. diacylglycerol kinase (n-C18:1), EC 2.7.1.107
   1,2-Diacyl-sn-glycerol (dioctadec-11-enoyl, n-C18:1) + ATP -> ADP + H+ + 1,2-dioctadec-11-enoyl-sn-glycerol 3-phosphate  (cytosol)
   Genes: LEUCM_RS07795

109. Glycerophosphodiester Phosphodiesterase (Glycerophosphocholine), EC 3.1.4.2, 3.1.4.46
   sn-Glycero-3-phosphocholine + H2O -> Choline + Glycerol 3-phosphate + H+  (cytosol)
   Genes: LEUCM_RS09175 or LEUCM_RS01260

110. anteisoheptadecanoyl-Diacylglycerol kinase, EC 2.7.1.107
   1,2-Dianteisoheptadecanoyl-sn-glycerol + ATP -> ADP + H+ + 1,2-dianteisoheptadecanoyl-sn-glycerol 3-phosphate (14-methyl-hexadecanoyl, anteiso-C17)  (cytosol)
   Genes: LEUCM_RS07795

111. anteisopentadecanoyl-Diacylglycerol kinase, EC 2.7.1.107
   1,2-Dianteisopentadecanoyl-sn-glycerol + ATP -> ADP + H+ + 1,2-dianteisopentadecanoyl-sn-glycerol 3-phosphate (12-methyl-tetradecanoyl, anteiso-C15)  (cytosol)
   Genes: LEUCM_RS07795

112. isoheptadecanoyl-Diacylglycerol kinase, EC 2.7.1.107
   1,2-Diisoheptadecanoyl-sn-glycerol + ATP -> ADP + H+ + 1,2-diisoheptadecanoyl-sn-glycerol 3-phosphate (15-methyl-hexadecanoyl, iso-C17)  (cytosol)
   Genes: LEUCM_RS07795

113. isohexadecanoyl-Diacylglycerol kinase, EC 2.7.1.107
   1,2-Diisohexadecanoyl-sn-glycerol + ATP -> ADP + H+ + 1,2-diisohexadecanoyl-sn-glycerol 3-phosphate (14-methyl-pentadecanoyl, iso-C16)  (cytosol)
   Genes: LEUCM_RS07795

114. isopentadecanoyl-Diacylglycerol kinase, EC 2.7.1.107
   1,2-Diisopentadecanoyl-sn-glycerol + ATP -> ADP + H+ + 1,2-diisopentadecanoyl-sn-glycerol 3-phosphate (13-methyl-tetradecanoyl, iso-C15)  (cytosol)
   Genes: LEUCM_RS07795

115. isotetradecanoyl-Diacylglycerol kinase, EC 2.7.1.107
   1,2-Diisotetradecanoyl-sn-glycerol + ATP -> ADP + H+ + 1,2-diisotetradecanoyl-sn-glycerol 3-phosphate (12-methyl-tridecanoyl, iso-C14)  (cytosol)
   Genes: LEUCM_RS07795

116. Lysophospholipase L1 (2-acylglycerophosphoethanolamine, n-C12:0), EC 3.1.1.5
   1-Acyl-sn-glycero-3-phosphoethanolamine (n-C12:0) + H2O -> laurate + sn-Glycero-3-phosphoethanolamine + H+  (cytosol)
   Genes: LEUCM_RS05175

117. Glycerophosphodiester phosphodiesterase (Glycerophosphoethanolamine), EC 3.1.4.46
   sn-Glycero-3-phosphoethanolamine + H2O -> Ethanolamine + Glycerol 3-phosphate + H+  (cytosol)
   Genes: LEUCM_RS01260 or LEUCM_RS09175

118. Lysophospholipase L1 (2-acylglycerophosphoethanolamine, n-C14:0), EC 3.1.1.5
   1-Acyl-sn-glycero-3-phosphoethanolamine (n-C14:0) + H2O -> sn-Glycero-3-phosphoethanolamine + H+ + tetradecanoate (n-C14:0)  (cytosol)
   Genes: LEUCM_RS05175

119. Lysophospholipase L1 (2-acylglycerophosphoethanolamine, n-C14:1), EC 3.1.1.5
   1-Acyl-sn-glycero-3-phosphoethanolamine (n-C14:1) + H2O -> sn-Glycero-3-phosphoethanolamine + H+ + tetradecenoate (n-C14:1)  (cytosol)
   Genes: LEUCM_RS05175

120. Lysophospholipase L1 (2-acylglycerophosphoethanolamine, n-C16:0), EC 3.1.1.5
   1-Acyl-sn-glycero-3-phosphoethanolamine (n-C16:0) + H2O -> sn-Glycero-3-phosphoethanolamine + H+ + Hexadecanoate (n-C16:0)  (cytosol)
   Genes: LEUCM_RS05175

121. Lysophospholipase L1 (2-acylglycerophosphoethanolamine, n-C16:1), EC 3.1.1.5
   1-Acyl-sn-glycero-3-phosphoethanolamine (n-C16:1) + H2O -> sn-Glycero-3-phosphoethanolamine + H+ + Hexadecenoate (n-C16:1)  (cytosol)
   Genes: LEUCM_RS05175

122. Lysophospholipase L1 (2-acylglycerophosphoethanolamine, n-C18:0), EC 3.1.1.5
   1-Acyl-sn-glycero-3-phosphoethanolamine (n-C18:0) + H2O -> sn-Glycero-3-phosphoethanolamine + H+ + octadecanoate (n-C18:0)  (cytosol)
   Genes: LEUCM_RS05175

123. Lysophospholipase L1 (2-acylglycerophosphoethanolamine, n-C18:1), EC 3.1.1.5
   1-Acyl-sn-glycero-3-phosphoethanolamine (n-C18:1) + H2O -> sn-Glycero-3-phosphoethanolamine + H+ + octadecenoate (n-C18:1)  (cytosol)
   Genes: LEUCM_RS05175

124. Lysophospholipase L1 (2-acylglycerophosphoglycerol, n-C12:0), EC 3.1.1.5
   1-Acyl-sn-glycero-3-phosphoglycerol (n-C12:0) + H2O -> laurate + Glycerophosphoglycerol + H+  (cytosol)
   Genes: LEUCM_RS05175

125. Glycerophosphodiester phosphodiesterase (Glycerophosphoglycerol), EC 3.1.4.46
   Glycerophosphoglycerol + H2O -> Glycerol 3-phosphate + Glycerol + H+  (cytosol)
   Genes: LEUCM_RS01260 or LEUCM_RS09175

126. Lysophospholipase L1 (2-acylglycerophosphoglycerol, n-C14:0), EC 3.1.1.5
   1-Acyl-sn-glycero-3-phosphoglycerol (n-C14:0) + H2O -> Glycerophosphoglycerol + H+ + tetradecanoate (n-C14:0)  (cytosol)
   Genes: LEUCM_RS05175

127. Lysophospholipase L1 (2-acylglycerophosphoglycerol, n-C14:1), EC 3.1.1.5
   1-Acyl-sn-glycero-3-phosphoglycerol (n-C14:1) + H2O -> Glycerophosphoglycerol + H+ + tetradecenoate (n-C14:1)  (cytosol)
   Genes: LEUCM_RS05175

128. Lysophospholipase L1 (2-acylglycerophosphoglycerol, n-C16:0), EC 3.1.1.5
   1-Acyl-sn-glycero-3-phosphoglycerol (n-C16:0) + H2O -> Glycerophosphoglycerol + H+ + Hexadecanoate (n-C16:0)  (cytosol)
   Genes: LEUCM_RS05175

129. Lysophospholipase L1 (2-acylglycerophosphoglycerol, n-C16:1), EC 3.1.1.5
   1-Acyl-sn-glycero-3-phosphoglycerol (n-C16:1) + H2O -> Glycerophosphoglycerol + H+ + Hexadecenoate (n-C16:1)  (cytosol)
   Genes: LEUCM_RS05175

130. Lysophospholipase L1 (2-acylglycerophosphoglycerol, n-C18:0), EC 3.1.1.5
   1-Acyl-sn-glycero-3-phosphoglycerol (n-C18:0) + H2O -> Glycerophosphoglycerol + H+ + octadecanoate (n-C18:0)  (cytosol)
   Genes: LEUCM_RS05175

131. Lysophospholipase L1 (2-acylglycerophosphoglycerol, n-C18:1), EC 3.1.1.5
   1-Acyl-sn-glycero-3-phosphoglycerol (n-C18:1) + H2O -> Glycerophosphoglycerol + H+ + octadecenoate (n-C18:1)  (cytosol)
   Genes: LEUCM_RS05175

132. Lysophospholipase L2 (2-acylglycerophosphotidate, n-C12:0), EC 3.1.1.5
   2-dodecanoyl-sn-glycerol 3-phosphate + H2O -> laurate + Glycerol 3-phosphate + 2 H+  (cytosol)
   Genes: LEUCM_RS05175

133. Lysophospholipase L2 (2-acylglycerophosphotidate, n-C14:0), EC 3.1.1.5
   2-tetradecanoyl-sn-glycerol 3-phosphate + H2O -> Glycerol 3-phosphate + 2 H+ + tetradecanoate (n-C14:0)  (cytosol)
   Genes: LEUCM_RS05175

134. Lysophospholipase L2 (2-acylglycerophosphotidate, n-C14:1), EC 3.1.1.5
   2-tetradec-7-enoyl-sn-glycerol 3-phosphate + H2O -> Glycerol 3-phosphate + 2 H+ + tetradecenoate (n-C14:1)  (cytosol)
   Genes: LEUCM_RS05175

135. Lysophospholipase L2 (2-acylglycerophosphotidate, n-C16:0), EC 3.1.1.5
   2-hexadecanoyl-sn-glycerol 3-phosphate + H2O -> Glycerol 3-phosphate + 2 H+ + Hexadecanoate (n-C16:0)  (cytosol)
   Genes: LEUCM_RS05175

136. Lysophospholipase L2 (2-acylglycerophosphotidate, n-C16:1), EC 3.1.1.5
   2-hexadec-9-enoyl-sn-glycerol 3-phosphate + H2O -> Glycerol 3-phosphate + 2 H+ + Hexadecenoate (n-C16:1)  (cytosol)
   Genes: LEUCM_RS05175

137. Lysophospholipase L2 (2-acylglycerophosphotidate, n-C18:0), EC 3.1.1.5
   2-octadecanoyl-sn-glycerol 3-phosphate + H2O -> Glycerol 3-phosphate + 2 H+ + octadecanoate (n-C18:0)  (cytosol)
   Genes: LEUCM_RS05175

138. Lysophospholipase L2 (2-acylglycerophosphotidate, n-C18:1), EC 3.1.1.5
   2-octadec-11-enoyl-sn-glycerol 3-phosphate + H2O -> Glycerol 3-phosphate + 2 H+ + octadecenoate (n-C18:1)  (cytosol)
   Genes: LEUCM_RS05175

139. Lysophospholipase L2 (2-acylglycerophosphoethanolamine, n-C12:0), EC 3.1.1.5
   2-Acyl-sn-glycero-3-phosphoethanolamine (n-C12:0) + H2O -> laurate + sn-Glycero-3-phosphoethanolamine + H+  (cytosol)
   Genes: LEUCM_RS05175

140. Lysophospholipase L2 (2-acylglycerophosphoethanolamine, n-C14:0), EC 3.1.1.5
   2-Acyl-sn-glycero-3-phosphoethanolamine (n-C14:0) + H2O -> sn-Glycero-3-phosphoethanolamine + H+ + tetradecanoate (n-C14:0)  (cytosol)
   Genes: LEUCM_RS05175

141. Lysophospholipase L2 (2-acylglycerophosphoethanolamine, n-C14:1), EC 3.1.1.5
   2-Acyl-sn-glycero-3-phosphoethanolamine (n-C14:1) + H2O -> sn-Glycero-3-phosphoethanolamine + H+ + tetradecenoate (n-C14:1)  (cytosol)
   Genes: LEUCM_RS05175

142. Lysophospholipase L2 (2-acylglycerophosphoethanolamine, n-C16:0), EC 3.1.1.5
   2-Acyl-sn-glycero-3-phosphoethanolamine (n-C16:0) + H2O -> sn-Glycero-3-phosphoethanolamine + H+ + Hexadecanoate (n-C16:0)  (cytosol)
   Genes: LEUCM_RS05175

143. Lysophospholipase L2 (2-acylglycerophosphoethanolamine, n-C16:1), EC 3.1.1.5
   2-Acyl-sn-glycero-3-phosphoethanolamine (n-C16:1) + H2O -> sn-Glycero-3-phosphoethanolamine + H+ + Hexadecenoate (n-C16:1)  (cytosol)
   Genes: LEUCM_RS05175

144. Lysophospholipase L2 (2-acylglycerophosphoethanolamine, n-C18:0), EC 3.1.1.5
   2-Acyl-sn-glycero-3-phosphoethanolamine (n-C18:0) + H2O -> sn-Glycero-3-phosphoethanolamine + H+ + octadecanoate (n-C18:0)  (cytosol)
   Genes: LEUCM_RS05175

145. Lysophospholipase L2 (2-acylglycerophosphoethanolamine, n-C18:1), EC 3.1.1.5
   2-Acyl-sn-glycero-3-phosphoethanolamine (n-C18:1) + H2O -> sn-Glycero-3-phosphoethanolamine + H+ + octadecenoate (n-C18:1)  (cytosol)
   Genes: LEUCM_RS05175

146. Lysophospholipase L2 (2-acylglycerophosphoglycerol, n-C12:0), EC 3.1.1.5
   2-Acyl-sn-glycero-3-phosphoglycerol (n-C12:0) + H2O -> laurate + Glycerophosphoglycerol + H+  (cytosol)
   Genes: LEUCM_RS05175

147. Lysophospholipase L2 (2-acylglycerophosphoglycerol, n-C14:0), EC 3.1.1.5
   2-Acyl-sn-glycero-3-phosphoglycerol (n-C14:0) + H2O -> Glycerophosphoglycerol + H+ + tetradecanoate (n-C14:0)  (cytosol)
   Genes: LEUCM_RS05175

148. Lysophospholipase L2 (2-acylglycerophosphoglycerol, n-C14:1), EC 3.1.1.5
   2-Acyl-sn-glycero-3-phosphoglycerol (n-C14:1) + H2O -> Glycerophosphoglycerol + H+ + tetradecenoate (n-C14:1)  (cytosol)
   Genes: LEUCM_RS05175

149. Lysophospholipase L2 (2-acylglycerophosphoglycerol, n-C16:0), EC 3.1.1.5
   2-Acyl-sn-glycero-3-phosphoglycerol (n-C16:0) + H2O -> Glycerophosphoglycerol + H+ + Hexadecanoate (n-C16:0)  (cytosol)
   Genes: LEUCM_RS05175

150. Lysophospholipase L2 (2-acylglycerophosphoglycerol, n-C16:1), EC 3.1.1.5
   2-Acyl-sn-glycero-3-phosphoglycerol (n-C16:1) + H2O -> Glycerophosphoglycerol + H+ + Hexadecenoate (n-C16:1)  (cytosol)
   Genes: LEUCM_RS05175

151. Lysophospholipase L2 (2-acylglycerophosphoglycerol, n-C18:0), EC 3.1.1.5
   2-Acyl-sn-glycero-3-phosphoglycerol (n-C18:0) + H2O -> Glycerophosphoglycerol + H+ + octadecanoate (n-C18:0)  (cytosol)
   Genes: LEUCM_RS05175

152. Lysophospholipase L2 (2-acylglycerophosphoglycerol, n-C18:1), EC 3.1.1.5
   2-Acyl-sn-glycero-3-phosphoglycerol (n-C18:1) + H2O -> Glycerophosphoglycerol + H+ + octadecenoate (n-C18:1)  (cytosol)
   Genes: LEUCM_RS05175